Organism: Bos taurus
Category: Metabolite Pathway / Metabolic
Propagated by homology from SMP0017761

Description:
A triglyceride (TG, triacylglycerol, TAG, or triacylglyceride) is an ester derived from glycerol and three fatty acids. Triglycerides are the main constituents of body fat in humans and other animals, as well as vegetable fat. They are also present in the blood to enable the bidirectional transference of adipose fat and blood glucose from the liver, and are a major component of human skin oils. (Wikipedia) De novo biosynthesis of triglycerides is also known as the phosphatidic acid pathway, and it is mainly associated with the liver and adipose tissue. All membrane-localized enzymes are coloured dark green in the image. First, dihydroxyacetone phosphate (or glycerone phosphate) from glycolysis is used by the cytosolic enzyme glycerol-3-phosphate dehydrogenase [NAD(+)] to synthesize sn-glycerol 3-phosphate. Second, the mitochondrial outer membrane enzyme glycerol-3-phosphate acyltransferase esterifies an acyl-group to the sn-1 position of sn-glycerol 3-phosphate to form 1-acyl-sn-glycerol 3-phosphate (lysophosphatidic acid or LPA). The next three steps are localized to the endoplasmic reticulum membrane. The enzyme 1-acyl-sn-glycerol-3-phosphate acyltransferase converts LPA into phosphatidic acid (1,2-diacyl-sn-glycerol 3-phosphate) by esterifying an acyl-group to the sn-2 position of the glycerol backbone. Next, magnesium-dependent phosphatidate phosphatase catalyzes the conversion of phosphatidic acid into diacylglycerol. Last, the enzyme diacylglycerol O-acyltransferase synthesizes triacylglycerol from diacylglycerol and a fatty acyl-CoA.

Reactions among these elements:
1. Dihydroxyacetone phosphate + NADH => Glycerol 3-phosphate + NAD; catalyst: Glycerol-3-phosphate dehydrogenase [NAD(+)], cytoplasmic (GPD1)
2. LysoPA(16:0/0:0) + Tetracosanoyl-CoA   => Coenzyme A + PA(16:0/24:0); catalyst: 1-Acyl-sn-glycerol-3-phosphate acyltransferase (AGPAT1)
3. PA(16:0/24:0) + Water => DG(16:0/24:0/0:0) + Phosphate; catalyst: Phosphatidate phosphatase
4. DG(16:0/24:0/0:0) + Eicosapentaenoyl-CoA => TG(16:0/24:0/20:5(5Z,8Z,11Z,14Z,17Z)) + Coenzyme A; catalyst: Diacylglycerol O-acyltransferase

Proteins:
Glycerol-3-phosphate dehydrogenase [NAD(+)], cytoplasmic (GPD1, Q5EA88)

Metabolites:
Coenzyme A; DG(16:0/24:0/0:0); Dihydroxyacetone phosphate; Eicosapentaenoyl-CoA; Glycerol 3-phosphate; Hydrogen Ion; LysoPA(16:0/0:0); NAD; NADH; PA(16:0/24:0); Phosphate; Tetracosanoyl-CoA  ; TG(16:0/24:0/20:5(5Z,8Z,11Z,14Z,17Z)); Water

References:
PMID 16305752, PMID 16276094, PMID 11860120, PMID 19393038, PMID 11827942, PMID 12077321

Pathway: De Novo Triacylglycerol Biosynthesis TG(16:0/24:0/20:5(5Z,8Z,11Z,14Z,17Z)) (SMP0151886)